Streptococcus_67 (cgj-tang/MAMBO_MCMC_run): Alanine, aspartate and glutamate metabolism
Organism: an organism or community that the file does not name
9 reactions and 10 genes.
The model file names no subsystems; reactions are grouped by the subsystem or pathway that their identifiers have in BiGG, VMH, KEGG or MetaCyc, so a group may be only a fragment of its pathway.

1. L-Alanine:NAD+ oxidoreductase (deaminating) (rxn00278_c0), EC 1.4.1.1
   H2O + NAD + L-Alanine ⇌ NADH + NH3 + Pyruvate + H+  (cytosol_0)
   Genes: kb|g.2790.peg.1381

2. N-(L-Argininosuccinate) arginie-lyase (rxn00802_c0), EC 4.3.2.1
   L-Argininosuccinate ⇌ L-Arginine + Fumarate  (cytosol_0)
   Genes: kb|g.2790.peg.483

3. L-Glutamate:ammonia ligase (ADP-forming) (rxn00187_c0), EC 6.3.1.2
   ATP + NH3 + L-Glutamate → ADP + Phosphate + L-Glutamine + H+  (cytosol_0)
   Genes: kb|g.2790.peg.106

4. L-Glutamine:D-fructose-6-phosphate aminotransferase (hexose (rxn00555_c0), EC 2.6.1.16
   L-Glutamine + D-fructose-6-phosphate ⇌ L-Glutamate + D-Glucosamine phosphate  (cytosol_0)
   Genes: kb|g.2790.peg.179

5. L-Aspartate:2-oxoglutarate aminotransferase (rxn00260_c0), EC 2.6.1.1
   2-Oxoglutarate + L-Aspartate ⇌ L-Glutamate + Oxaloacetate  (cytosol_0)
   Genes: (kb|g.2790.peg.41) or (kb|g.2790.peg.1712)

6. L-Glutamate:NADP+ oxidoreductase (deaminating) (rxn00184_c0), EC 1.4.1.3, 1.4.1.4
   H2O + NADP + L-Glutamate ⇌ NADPH + NH3 + 2-Oxoglutarate + H+  (cytosol_0)
   Genes: kb|g.2790.peg.688

7. L-Citrulline:L-aspartate ligase (AMP-forming) (rxn01434_c0), EC 6.3.4.5
   ATP + L-Aspartate + Citrulline ⇌ PPi + AMP + L-Argininosuccinate  (cytosol_0)
   Genes: kb|g.2790.peg.285

8. L-Aspartate:ammonia ligase (AMP-forming) (rxn00340_c0), EC 6.3.1.1, 6.3.5.4
   ATP + NH3 + L-Aspartate → PPi + AMP + L-Asparagine  (cytosol_0)
   Genes: kb|g.2790.peg.1269

9. L-Asparagine amidohydrolase (rxn00342_c0), EC 3.5.1.1, 3.5.1.38
   H2O + L-Asparagine → NH3 + L-Aspartate  (cytosol_0)
   Genes: kb|g.2790.peg.640

Genes: kb|g.2790.peg.483, kb|g.2790.peg.106, kb|g.2790.peg.179, kb|g.2790.peg.41, kb|g.2790.peg.1712, kb|g.2790.peg.285, kb|g.2790.peg.1269, kb|g.2790.peg.688, kb|g.2790.peg.1381, kb|g.2790.peg.640